Phosphonate and phosphinate metabolism in Leifsonia xyli subsp. xyli (strain CTCB07)
Subsystem of Path2Models BMID000000141773, a genome-scale metabolic model of Leifsonia xyli subsp. xyli (strain CTCB07). It holds 1 reaction and 1 gene.
The model assigns no subsystems; reactions are grouped by the KEGG pathway of their KEGG reaction, so a group may be only a fragment of its pathway. Arrows are two-way because the pipeline did not curate directions.

reaction | equation | compartment | EC | gene rule | PMID
MNXR18463_i: acetyl-CoA:demethylphosphinothricin N-acetyltransferase | H(+) + CoA + N-acetyl demethylphosphinothricin ⇌ acetyl-CoA(4-) + demethyl-phosphinothricin | intracellular | 2.3.1.- | Lxx18880 | -